One subsystem of Path2Models BMID000000140936, a genome-scale metabolic model of Leptospira borgpetersenii serovar Hardjo-bovis (strain L550): 13 reactions and 11 genes.
The model assigns no subsystems; reactions are grouped by the KEGG pathway of their KEGG reaction, so a group may be only a fragment of its pathway. Arrows are two-way because the pipeline did not curate directions.

1. D-fructose-1,6-bisphosphate D-glyceraldehyde-3-phosphate-lyase (glycerone-phosphate-forming), EC 4.1.2.13
   D-fructofuranose 1,6-bisphosphate(4-) <-> D-glyceraldehyde 3-phosphate + glycerone phosphate  (intracellular)
   Genes: LBL_1147

2. Sedoheptulose-7-phosphate:D-glyceraldehyde-3-phosphate glycolaldehyde transferase, EC 2.2.1.1
   sedoheptulose 7-phosphate(2-) + D-glyceraldehyde 3-phosphate <-> D-xylulose 5-phosphate(2-) + D-ribose 5-phosphate  (intracellular)
   Genes: LBL_0493 or LBL_1863

3. ATP:D-ribose-5-phosphate diphosphotransferase, EC 2.7.6.1
   H(+) + AMP + 5-phosphoribosyl diphosphate <-> ATP + D-ribose 5-phosphate  (intracellular)
   Genes: LBL_0525

4. D-ribose-5-phosphate aldose-ketose-isomerase, EC 5.3.1.20, 5.3.1.6
   D-ribulose 5-phosphate(2-) <-> D-ribose 5-phosphate  (intracellular)
   Genes: LBL_0316

5. D-Ribulose-5-phosphate 3-epimerase, EC 5.1.3.1
   D-xylulose 5-phosphate(2-) <-> D-ribulose 5-phosphate(2-)  (intracellular)
   Genes: LBL_1661

6. D-Fructose 6-phosphate:D-glyceraldehyde-3-phosphate glycolaldehyde transferase, EC 2.2.1.1
   D-xylulose 5-phosphate(2-) + D-erythrose 4-phosphate(2-) <-> D-glyceraldehyde 3-phosphate + beta-D-fructofuranose 6-phosphate(2-)  (intracellular)
   Genes: LBL_0493 or LBL_1863

7. sedoheptulose-7-phosphate:D-glyceraldehyde-3-phosphate glyceronetransferase, EC 2.2.1.2
   D-erythrose 4-phosphate(2-) + beta-D-fructofuranose 6-phosphate(2-) <-> sedoheptulose 7-phosphate(2-) + D-glyceraldehyde 3-phosphate  (intracellular)
   Genes: LBL_1551

8. ATP:D-fructose-6-phosphate 1-phosphotransferase, EC 2.7.1.11
   H(+) + D-fructofuranose 1,6-bisphosphate(4-) + ADP <-> ATP + beta-D-fructofuranose 6-phosphate(2-)  (intracellular)
   Genes: LBL_4110 or LBL_1595

9. D-Fructose-1,6-bisphosphate 1-phosphohydrolase, EC 3.1.3.11
   H2O + D-fructofuranose 1,6-bisphosphate(4-) <-> beta-D-fructofuranose 6-phosphate(2-) + phosphate  (intracellular)
   Genes: LBL_1595 or LBL_4110

10. alpha-D-Glucose 6-phosphate ketol-isomerase, EC 5.3.1.9
   beta-D-fructofuranose 6-phosphate(2-) <-> alpha-D-glucose 6-phosphate(2-)  (intracellular)
   Genes: LBL_2480

11. alpha-D-Glucose 6-phosphate ketol-isomerase, EC 5.1.3.15, 5.3.1.9
   alpha-D-glucose 6-phosphate(2-) <-> beta-D-glucose 6-phosphate(2-)  (intracellular)
   Genes: LBL_2480

12. ADP:D-fructose-6-phosphate 1-phosphotransferase, EC 2.7.1.146
   H(+) + AMP + D-fructofuranose 1,6-bisphosphate(4-) <-> ADP + beta-D-fructofuranose 6-phosphate(2-)  (intracellular)
   Genes: LBL_1595 or LBL_4110

13. 6-Phospho-D-glucono-1,5-lactone lactonohydrolase, EC 3.1.1.31
   H2O + 6-O-phosphono-D-glucono-1,5-lactone <-> H(+) + 6-phosphonatooxy-D-gluconate  (intracellular)
   Genes: LBL_1194

Genes: LBL_1147, LBL_4110, LBL_1595, LBL_2480, LBL_0525, LBL_0493, LBL_1863, LBL_0316, LBL_1661, LBL_1194, LBL_1551

Subsystem: Pentose phosphate pathway